O-glycan degradation in Escherichia coli DEC4D
Subsystem of AGORA2 Escherichia coli DEC4D, a genome-scale metabolic model of Escherichia coli DEC4D, version 2.01. It holds 5 reactions and 3 genes.

reaction | equation | compartment | EC | gene rule | PMID
GD1BS: GD1b synthase | CMP-N-acetyl-beta-neuraminate(2-) + ganglioside GM1 ⇌ CMP + GD1b + H+ | cytosol | - | BC60_RS22880 or WP_000347215.1 | -
GD2S: GD2 synthase | N-Acetyl-D-galactosaminyl-1,4-beta-N-acetylneuraminyl-2,3-alpha-D- galactosyl-1,4-beta-D-glucosylceramide + CMP-N-acetyl-beta-neuraminate(2-) ⇌ CMP + GD2 + H+ | cytosol | - | WP_000347215.1 or BC60_RS22880 | -
GQ1S: GQ1 synthase | CMP-N-acetyl-beta-neuraminate(2-) + GT1a ⇌ CMP + GQ1 + H+ | cytosol | - | WP_000347215.1 or BC60_RS22880 | -
GT1BS: GT1b synthase | CMP-N-acetyl-beta-neuraminate(2-) + N-acetylneuraminosyl-D-galactosyl-N-acetyl-D-galactosaminyl-(N-acetylneuraminosyl)-D-galactosyl-D-glucosylceramide dianion ⇌ CMP + GT1b + H+ | cytosol | - | WP_000347215.1 or BC60_RS22880 | -
NEU23: Sialidase, Cytosol (Neu2) | GT1b + H2O → N-acetylneuraminate + GD1b | cytosol | - | WP_000871478.1 | -